nitrate reduction VII (denitrification) in an organism or community that the file does not name
Subsystem of azospira_genomic (mishakula-group/community_sampling), a genome-scale metabolic model of an organism or community that the file does not name. It holds 5 reactions and 5 genes.
The model file names no subsystems; reactions are grouped by the subsystem or pathway that their identifiers have in BiGG, VMH, KEGG or MetaCyc, so a group may be only a fragment of its pathway.

1. nitric-oxide:ferricytochrome-c oxidoreductase (oryzae_rxn00567_c0), EC 1.7.2.1, 1.9.3.2
   2 H+0 [oryzae_c] + Cytochrome c2+0 [oryzae_c] + Nitrite0 [oryzae_e] + 0.01 oryzae_rxn00567_c0 lower bound [fraction_reaction] => Cytochrome c3+0 [oryzae_c] + H2O0 [oryzae_e] + NO0 [oryzae_e]
   Genes: oryzae_NC_016616_1_2195187_2196731 or oryzae_NC_016616_1_3559372_3557825

2. Nitrogen:(NAD) oxidoreductase (N2O-forming) (oryzae_rxn11937_oryzae_c0_oryzae_c), EC 1.7.2.4
   H+0 [oryzae_c] + NADH0 [oryzae_c] + Nitrous oxide0 [oryzae_c] + 0.01 oryzae_rxn11937_oryzae_c0_oryzae_c lower bound [fraction_reaction] => H2O0 [oryzae_c] + NAD0 [oryzae_c] + N20 [oryzae_c]
   Genes: oryzae_NC_016616_1_3552749_3550917 or oryzae_NC_016616_1_893640_895472

3. NarA (oryzae_rxn12498_oryzae_c0_oryzae_c), EC 1.7.5.1
   Nitrate0 + Ubiquinol-80 => H2O0 + Nitrite0 + Ubiquinone-80  (oryzae_c)
   Genes: oryzae_NC_016616_1_150651_149665 Closed in the default model.

4. Nitrite reductase (NO forming) (oryzae_rxn90093_oryzae_c0_oryzae_c), EC 1.7.2.1, 1.9.3.2
   2 H+0 [oryzae_c] + Nitrite0 [oryzae_c] + Cytochrome c2+0 [oryzae_c] + 0.01 oryzae_rxn90093_oryzae_c0_oryzae_c lower bound [fraction_reaction] => H2O0 [oryzae_c] + Cytochrome c3+0 [oryzae_c] + NO0 [oryzae_c]
   Genes: oryzae_NC_016616_1_2195187_2196731 or oryzae_NC_016616_1_3559372_3557825

5. nitrous-oxide reductase (oryzae_rxn90095_c0), EC 1.7.2.4
   2 Cytochrome c2+0 [oryzae_c] + 2 H+0 [oryzae_e] + Nitrous oxide0 [oryzae_c] + 0.01 oryzae_rxn90095_c0 lower bound [fraction_reaction] => H2O0 [oryzae_c] + 2 Cytochrome c3+0 [oryzae_c] + N20 [oryzae_c]
   Genes: oryzae_NC_016616_1_3552749_3550917 or oryzae_NC_016616_1_893640_895472